(iAF692.split)-(conset1)-(minset1)-(8.0) (SystemsBioinformatics/cbmpy): Nucleotide Salvage Pathway
Organism: an organism or community that the file does not name
43 reactions and 22 genes.
The model file names no subsystems; reactions are grouped by the subsystem or pathway that their identifiers have in BiGG, VMH, KEGG or MetaCyc, so a group may be only a fragment of its pathway.

- ATP + H+ + Nicotinate D-ribonucleotide → Deamino-NAD+ + Diphosphate in the cytosol. Nicotinate-nucleotide adenylyltransferase (EC 2.7.7.1, 2.7.7.18), encoded by Mbar_A0256.
- Guanine + 5-Phospho-alpha-D-ribose 1-diphosphate → GMP + Diphosphate in the cytosol. Guanine phosphoribosyltransferase (EC 2.4.2.22, 2.4.2.7, 2.4.2.8), encoded by Mbar_A0913 or Mbar_A3178 or Mbar_A1633.
- ATP + GMP ⇌ ADP + GDP in the cytosol. Guanylate kinase (GMP:ATP) (EC 2.7.4.8), no gene assigned.
- DUMP + 5,10-Methylenetetrahydrofolate → 7,8-Dihydrofolate + DTMP in the cytosol. Thymidylate synthase (EC 2.1.1.45), encoded by Mbar_A0890 or Mbar_A2087.
- ATP + DTMP ⇌ ADP + DTDP in the cytosol. DTMP kinase (EC 2.7.4.12, 2.7.4.13, 2.7.4.9), encoded by Mbar_A1098.
- ATP + DTDP ⇌ ADP + DTTP in the cytosol. Nucleoside-diphosphate kinase (ATP:dTDP) (EC 2.7.4.6), encoded by Mbar_A3385.
- ATP → CAMP + Diphosphate in the cytosol. Adenylate cyclase (EC 4.6.1.1), encoded by Mbar_A0548.
- ATP + UDP ⇌ ADP + UTP in the cytosol. Nucleoside-diphosphate kinase (ATP:UDP) (EC 2.7.4.6), encoded by Mbar_A3385.
- Reduced thioredoxin + UTP → DUTP + H2O + Oxidized thioredoxin in the cytosol. Ribonucleoside triphosphate reductase UTP (EC 1.17.4.2), encoded by Mbar_A1037.
- ATP + DUDP ⇌ ADP + DUTP in the cytosol. Nucleoside-diphosphate kinase (ATP:dUDP) (EC 2.7.4.6), encoded by Mbar_A3385.
- ATP + GDP ⇌ ADP + GTP in the cytosol. Nucleoside-diphosphate kinase (ATP:GDP) (EC 2.7.4.6), encoded by Mbar_A3385.
- GTP + Reduced thioredoxin → DGTP + H2O + Oxidized thioredoxin in the cytosol. Ribonucleoside triphosphate reductase GTP (EC 1.17.4.2), encoded by Mbar_A1037.
- ATP + DGDP ⇌ ADP + DGTP in the cytosol. Nucleoside-diphosphate kinase (ATP:dGDP) (EC 2.7.4.6), encoded by Mbar_A3385.
- DGTP + H2O → DGDP + H+ + Phosphate in the cytosol. Nucleoside triphosphatase dGTP (EC 3.6.1, 3.6.1.15), encoded by Mbar_A0278.
- ATP + Reduced thioredoxin → DATP + H2O + Oxidized thioredoxin in the cytosol. Ribonucleoside triphosphate reductase ATP (EC 1.17.4.2), encoded by Mbar_A1037.
- ATP + DADP ⇌ ADP + DATP in the cytosol. Nucleoside-diphosphate kinase (ATP:dADP) (EC 2.7.4.6), encoded by Mbar_A3385.
- Deoxyuridine + Phosphate ⇌ 2-Deoxy-D-ribose 1-phosphate + Uracil in the cytosol. Deoxyuridine phosphorylase (EC 2.4.2.1, 2.4.2.2, 2.4.2.3), encoded by Mbar_A3188.
- Phosphate + Thymidine ⇌ 2-Deoxy-D-ribose 1-phosphate + Thymine in the cytosol. Thymidine phosphorylase (EC 2.4.2.2, 2.4.2.4), encoded by Mbar_A3188.
- ATP + Thymidine → ADP + DTMP + H+ in the cytosol. Thymidine kinase (ATP:thymidine) (EC 2.7.1.145, 2.7.1.21), encoded by Mbar_A1098.
- Reduced thioredoxin + UDP → DUDP + H2O + Oxidized thioredoxin in the cytosol. Ribonucleoside-diphosphate reductase (UDP) (EC 1.17.4.1), encoded by Mbar_A3615.
- ATP + DUMP ⇌ ADP + DUDP in the cytosol. Uridylate kinase (dUMP) (EC 2.7.4.13, 2.7.4.4, 2.7.4.9), encoded by Mbar_A0788.
- ADP + Reduced thioredoxin → DADP + H2O + Oxidized thioredoxin in the cytosol. Ribonucleoside-diphosphate reductase (ADP) (EC 1.17.4.1), encoded by Mbar_A3615.
- ATP + DAMP ⇌ ADP + DADP in the cytosol. Deoxyadenylate kinase (EC 2.7.4.11, 2.7.4.13, 2.7.4.3), encoded by Mbar_A0086.
- GTP + H2O → GDP + H+ + Phosphate in the cytosol. Nucleoside-triphosphatase (GTP) (EC 3.6.1.15, 3.6.1.5, 3.6.5.1), encoded by Mbar_A0278.
- ATP + CMP ⇌ ADP + CDP in the cytosol. Cytidylate kinase (CMP) (EC 2.7.4.14, 2.7.4.25), encoded by Mbar_A0083.
- ATP + CDP ⇌ ADP + CTP in the cytosol. Nucleoside-diphosphate kinase (ATP:CDP) (EC 2.7.4.6), encoded by Mbar_A3385.
- CTP + Reduced thioredoxin → DCTP + H2O + Oxidized thioredoxin in the cytosol. Ribonucleoside triphosphate reductase CTP (EC 1.17.4.2), encoded by Mbar_A1037.
- ATP + DCDP ⇌ ADP + DCTP in the cytosol. Nucleoside-diphosphate kinase (ATP:dCDP) (EC 2.7.4.6), encoded by Mbar_A3385.
- DCTP + H2O + H+ → DUTP + Ammonium in the cytosol. DCTP deaminase (EC 3.5.4.13), encoded by Mbar_A0752 and Mbar_A0489.
- CTP + H2O → CDP + H+ + Phosphate in the cytosol. Nucleoside-triphosphatase (CTP) (EC 3.6.1.15, 3.6.1.5), encoded by Mbar_A0278.
- CDP + Reduced thioredoxin → DCDP + H2O + Oxidized thioredoxin in the cytosol. Ribonucleoside-diphosphate reductase (CDP) (EC 1.17.4.1), encoded by Mbar_A3615.
- ATP + DCMP ⇌ ADP + DCDP in the cytosol. Cytidylate kinase (dCMP) (EC 2.7.4.13, 2.7.4.14, 2.7.4.25), encoded by Mbar_A0083.
- Cytosine + H2O + H+ → Ammonium + Uracil in the cytosol. Cytosine deaminase (EC 3.5.4.1), encoded by Mbar_A1948 or Mbar_A3003.
- Guanine + H2O + H+ → Ammonium + Xanthine in the cytosol. Guanine deaminase (EC 3.5.4.3), encoded by Mbar_A3057.
- 5-Phospho-alpha-D-ribose 1-diphosphate + Xanthine → Diphosphate + Xanthosine 5'-phosphate in the cytosol. Xanthine phosphoribosyltransferase (EC 2.4.2.22, 2.4.2.8), encoded by Mbar_A3178 or Mbar_A0913.
- AMP + ATP ⇌ 2 ADP in the cytosol. Adenylate kinase (EC 2.7.4.3), encoded by Mbar_A0086.
- GDP + Reduced thioredoxin → DGDP + H2O + Oxidized thioredoxin in the cytosol. Ribonucleoside-diphosphate reductase (GDP) (EC 1.17.4.1), encoded by Mbar_A3615.
- AMP + GTP ⇌ ADP + GDP in the cytosol. Adentylate kinase (GTP) (EC 2.7.4.10, 2.7.4.4), encoded by Mbar_A0086.
- AMP + ITP ⇌ ADP + IDP in the cytosol. Adentylate kinase (ITP), encoded by Mbar_A0086.
- Adenine + H2O + H+ → Hypoxanthine + Ammonium in the cytosol. Adenine deaminase (EC 3.5.4.2), encoded by Mbar_A3342.
- Hypoxanthine + 5-Phospho-alpha-D-ribose 1-diphosphate → IMP + Diphosphate in the cytosol. Hypoxanthine phosphoribosyltransferase (Hypoxanthine) (EC 2.4.2.8), encoded by Mbar_A3178 or Mbar_A0913.
- Adenine + 5-Phospho-alpha-D-ribose 1-diphosphate → AMP + Diphosphate in the cytosol. Adenine phosphoribosyltransferase (EC 2.4.2.7, 2.4.2.8), encoded by Mbar_A1633.
- Adenosine + ATP → ADP + AMP + H+ in the cytosol. Adenosine kinase (EC 2.7.1.20, 2.7.1.74), encoded by Mbar_A0086.

Genes: Mbar_A0256, Mbar_A0913, Mbar_A3178, Mbar_A1633, Mbar_A0890, Mbar_A2087, Mbar_A0548, Mbar_A3385, Mbar_A1037, Mbar_A3188, Mbar_A1098, Mbar_A3615, Mbar_A0752, Mbar_A0489, Mbar_A0278, Mbar_A0083, Mbar_A1948, Mbar_A3003, Mbar_A0788, Mbar_A3057, Mbar_A0086, Mbar_A3342